AGORA2 Cronobacter sakazakii 701: Glycerophospholipid metabolism (part 2 of 2)
Organism: Cronobacter sakazakii 701
201 reactions and 46 genes.

- H+ + Phosphatidylserine (14-methyl-hexadecanoyl, anteiso-C17) → CO2 + Phosphatidylethanolamine (14-methyl-hexadecanoyl, anteiso-C17) in the cytosol. anteisoheptadecanoyl-phosphatidylserine decarboxylase (EC 4.1.1.65), encoded by WP_004385282.1 or BN129_RS18055. MetaNetX MNXR28690.
- Glycerol 3-phosphate + H+ + fa1coa,Iso-C14:0 CoA Isotetradecanoyl-CoA → 1-isotetradecanoyl-sn-glycerol 3-phosphate (12-methyl-tridecanoyl, iso-C14) + CoA in the cytosol. isotetradecanoyl-glycerol-3-phosphate O-acyltransferase (EC 2.3.1.15), encoded by plsY [WP_004385594.1] or (BN129_RS17130 and unknown gene). MetaNetX MNXR28664.
- 1-isotetradecanoyl-sn-glycerol 3-phosphate (12-methyl-tridecanoyl, iso-C14) + fa1coa,Iso-C14:0 CoA Isotetradecanoyl-CoA → CoA + H+ + 1,2-diisotetradecanoyl-sn-glycerol 3-phosphate (12-methyl-tridecanoyl, iso-C14) in the cytosol. isotetradecanoyl-1-acylglycerol-3-phosphate O-acyltransferase (EC 2.3.1.51), encoded by BN129_RS17005 or WP_007852015.1. MetaNetX MNXR28673.
- CTP + H+ + 1,2-diisotetradecanoyl-sn-glycerol 3-phosphate (12-methyl-tridecanoyl, iso-C14) → CDP-1,2-diisotetradecanoylglycerol (12-methyl-tridecanoyl, iso-C14) + Diphosphate in the cytosol. isotetradecanoyl-phosphatidate cytidylyltransferase (EC 2.7.7.41), encoded by BN129_RS02675 or cdsA [WP_004386133.1]. MetaNetX MNXR80503.
- CDP-1,2-diisotetradecanoylglycerol (12-methyl-tridecanoyl, iso-C14) + Glycerol 3-phosphate → CMP + H+ + Phosphatidylglycerophosphate (12-methyltridecanoyl, iso-C14) in the cytosol. isotetradecanoyl-CDPdiacylglycerolsn-glycerol-3-phosphate 3-phosphatidyltransferase (EC 2.7.8.5), encoded by pgsA [WP_004387984.1] or BN129_RS13160. MetaNetX MNXR28718.
- H2O + Phosphatidylglycerophosphate (12-methyltridecanoyl, iso-C14) → Phosphatidylglycerol (12-methyltridecanoyl, iso-C14) + phosphate in the cytosol. isotetradecanoyl-Phosphatidylglycerophosphate phosphohydrolase (EC 3.1.3.27), encoded by (BN129_RS04235 or pgpA [WP_004387751.1]) or (pgpB [WP_004387673.1] or BN129_RS11775). MetaNetX MNXR28724.
- CDP-1,2-diisotetradecanoylglycerol (12-methyl-tridecanoyl, iso-C14) + L-serine → CMP + H+ + Phosphatidylserine (12-methyl-tridecanoyl, iso-C14) in the cytosol. isotetradecanoyl-CDPdiacylglycerol-serine O-phosphatidyltransferase (EC 2.7.8.8), encoded by BN129_RS16285. MetaNetX MNXR28685.
- H+ + Phosphatidylserine (12-methyl-tridecanoyl, iso-C14) → CO2 + Phosphatidylethanolamine (12-methyl-tridecanoyl, iso-C14) in the cytosol. isotetradecanoyl-phosphatidylserine decarboxylase (EC 4.1.1.65), encoded by WP_004385282.1 or BN129_RS18055. MetaNetX MNXR28691.
- Glycerol 3-phosphate + H+ + fa3coa,Iso-C15:0 CoA Isopentadecanoyl-CoA → 1-isopentadecanoyl-sn-glycerol 3-phosphate (13-methyl-tetradecanoyl, iso-C15) + CoA in the cytosol. isopentadecanoyl-glycerol-3-phosphate O-acyltransferase (EC 2.3.1.15), encoded by plsY [WP_004385594.1] or (BN129_RS17130 and unknown gene). MetaNetX MNXR28665.
- 1-isopentadecanoyl-sn-glycerol 3-phosphate (13-methyl-tetradecanoyl, iso-C15) + fa3coa,Iso-C15:0 CoA Isopentadecanoyl-CoA → CoA + H+ + 1,2-diisopentadecanoyl-sn-glycerol 3-phosphate (13-methyl-tetradecanoyl, iso-C15) in the cytosol. isopentadecanoyl-1-acylglycerol-3-phosphate O-acyltransferase (EC 2.3.1.51), encoded by BN129_RS17005 or WP_007852015.1. MetaNetX MNXR28674.
- CTP + H+ + 1,2-diisopentadecanoyl-sn-glycerol 3-phosphate (13-methyl-tetradecanoyl, iso-C15) → CDP-1,2-diisopentadecanoylglycerol (13-methyl-tetradecanoyl, iso-C15) + Diphosphate in the cytosol. isopentadecanoyl-phosphatidate cytidylyltransferase (EC 2.7.7.41), encoded by cdsA [WP_004386133.1] or BN129_RS02675. MetaNetX MNXR80504.
- CDP-1,2-diisopentadecanoylglycerol (13-methyl-tetradecanoyl, iso-C15) + Glycerol 3-phosphate → CMP + H+ + Phosphatidylglycerophosphate (13-methyltetradecanoyl, iso-C15) in the cytosol. isopentadecanoyl-CDPdiacylglycerolsn-glycerol-3-phosphate 3-phosphatidyltransferase (EC 2.7.8.5), encoded by pgsA [WP_004387984.1] or BN129_RS13160. MetaNetX MNXR28719.
- H2O + Phosphatidylglycerophosphate (13-methyltetradecanoyl, iso-C15) → Phosphatidylglycerol (13-methyltetradecanoyl, iso-C15) + phosphate in the cytosol. isopentadecanoyl-Phosphatidylglycerophosphate phosphohydrolase (EC 3.1.3.27), encoded by (BN129_RS04235 or pgpA [WP_004387751.1]) or (BN129_RS11775 or pgpB [WP_004387673.1]). MetaNetX MNXR28725.
- CDP-1,2-diisopentadecanoylglycerol (13-methyl-tetradecanoyl, iso-C15) + L-serine → CMP + H+ + Phosphatidylserine (13-methyl-tetradecanoyl, iso-C15) in the cytosol. isopentadecanoyl-CDPdiacylglycerol-serine O-phosphatidyltransferase (EC 2.7.8.8), encoded by BN129_RS16285. MetaNetX MNXR28686.
- H+ + Phosphatidylserine (13-methyl-tetradecanoyl, iso-C15) → CO2 + Phosphatidylethanolamine (13-methyl-tetradecanoyl, iso-C15) in the cytosol. isopentadecanoyl-phosphatidylserine decarboxylase (EC 4.1.1.65), encoded by WP_004385282.1 or BN129_RS18055. MetaNetX MNXR28692.
- Glycerol 3-phosphate + H+ + fa6coa,Iso-C16:0 CoA Isohexadecanoyl-CoA → 1-isohexadecanoyl-sn-glycerol 3-phosphate (14-methyl-pentadecanoyl, iso-C16) + CoA in the cytosol. isohexadecanoyl-glycerol-3-phosphate O-acyltransferase (EC 2.3.1.15), encoded by plsY [WP_004385594.1] or (BN129_RS17130 and unknown gene). MetaNetX MNXR28667.
- 1-isohexadecanoyl-sn-glycerol 3-phosphate (14-methyl-pentadecanoyl, iso-C16) + fa6coa,Iso-C16:0 CoA Isohexadecanoyl-CoA → CoA + H+ + 1,2-diisohexadecanoyl-sn-glycerol 3-phosphate (14-methyl-pentadecanoyl, iso-C16) in the cytosol. isohexadecanoyl-1-acylglycerol-3-phosphate O-acyltransferase (EC 2.3.1.51), encoded by BN129_RS17005 or WP_007852015.1. MetaNetX MNXR28676.
- CTP + H+ + 1,2-diisohexadecanoyl-sn-glycerol 3-phosphate (14-methyl-pentadecanoyl, iso-C16) → CDP-1,2-diisohexadecanoylglycerol (14-methyl-pentadecanoyl, iso-C16) + Diphosphate in the cytosol. isohexadecanoyl-phosphatidate cytidylyltransferase (EC 2.7.7.41), encoded by cdsA [WP_004386133.1] or BN129_RS02675. MetaNetX MNXR80506.
- CDP-1,2-diisohexadecanoylglycerol (14-methyl-pentadecanoyl, iso-C16) + Glycerol 3-phosphate → CMP + H+ + Phosphatidylglycerophosphate (14-methylpentadecanoyl, iso-C16) in the cytosol. isohexadecanoyl-CDPdiacylglycerolsn-glycerol-3-phosphate 3-phosphatidyltransferase (EC 2.7.8.5), encoded by BN129_RS13160 or pgsA [WP_004387984.1]. MetaNetX MNXR28721.
- H2O + Phosphatidylglycerophosphate (14-methylpentadecanoyl, iso-C16) → Phosphatidylglycerol (14-methylpentadecanoyl, iso-C16) + phosphate in the cytosol. isohexadecanoyl-Phosphatidylglycerophosphate phosphohydrolase (EC 3.1.3.27), encoded by (BN129_RS04235 or pgpA [WP_004387751.1]) or (BN129_RS11775 or pgpB [WP_004387673.1]). MetaNetX MNXR28727.
- CDP-1,2-diisohexadecanoylglycerol (14-methyl-pentadecanoyl, iso-C16) + L-serine → CMP + H+ + Phosphatidylserine (14-methyl-pentadecanoyl, iso-C16) in the cytosol. isohexadecanoyl-CDPdiacylglycerol-serine O-phosphatidyltransferase (EC 2.7.8.8), encoded by BN129_RS16285. MetaNetX MNXR28688.
- H+ + Phosphatidylserine (14-methyl-pentadecanoyl, iso-C16) → CO2 + Phosphatidylethanolamine (14-methyl-pentadecanoyl, iso-C16) in the cytosol. isohexadecanoyl-phosphatidylserine decarboxylase (EC 4.1.1.65), encoded by BN129_RS18055 or WP_004385282.1. MetaNetX MNXR28694.
- Glycerol 3-phosphate + fa11coa, Iso-C17:0 CoA Isoheptadecanoyl-CoA → 1-isoheptadecanoyl-sn-glycerol 3-phosphate (15-methyl-hexadecanoyl, iso-C17) + CoA in the cytosol. isoheptadecanoyl-glycerol-3-phosphate O-acyltransferase (EC 2.3.1.15), encoded by plsY [WP_004385594.1] or (BN129_RS17130 and unknown gene). MetaNetX MNXR28662.
- 1-isoheptadecanoyl-sn-glycerol 3-phosphate (15-methyl-hexadecanoyl, iso-C17) + fa11coa, Iso-C17:0 CoA Isoheptadecanoyl-CoA → CoA + 1,2-diisoheptadecanoyl-sn-glycerol 3-phosphate (15-methyl-hexadecanoyl, iso-C17) in the cytosol. isoheptadecanoyl-1-acylglycerol-3-phosphate O-acyltransferase (EC 2.3.1.51), encoded by BN129_RS17005 or WP_007852015.1. MetaNetX MNXR28672.
- CTP + H+ + 1,2-diisoheptadecanoyl-sn-glycerol 3-phosphate (15-methyl-hexadecanoyl, iso-C17) → CDP-1,2-diisoheptadecanoylglycerol (15-methyl-hexadecanoyl, iso-C17) + Diphosphate in the cytosol. isoheptadecanoyl-phosphatidate cytidylyltransferase (EC 2.7.7.41), encoded by cdsA [WP_004386133.1] or BN129_RS02675. MetaNetX MNXR80501.
- CDP-1,2-diisoheptadecanoylglycerol (15-methyl-hexadecanoyl, iso-C17) + Glycerol 3-phosphate → CMP + H+ + Phosphatidylglycerophosphate (15-methyl-hexadecanoyl, iso-C17) in the cytosol. isoheptadecanoyl-CDPdiacylglycerolsn-glycerol-3-phosphate 3-phosphatidyltransferase (EC 2.7.8.5), encoded by pgsA [WP_004387984.1] or BN129_RS13160. MetaNetX MNXR28716.
- H2O + Phosphatidylglycerophosphate (15-methyl-hexadecanoyl, iso-C17) → Phosphatidylglycerol (15-methyl-hexadecanoyl, iso-C17) + phosphate in the cytosol. isoheptadecanoyl-Phosphatidylglycerophosphate phosphohydrolase (EC 3.1.3.27), encoded by (pgpA [WP_004387751.1] or BN129_RS04235) or (BN129_RS11775 or pgpB [WP_004387673.1]). MetaNetX MNXR28722.
- CDP-1,2-diisoheptadecanoylglycerol (15-methyl-hexadecanoyl, iso-C17) + L-serine → CMP + H+ + Phosphatidylserine (15-methyl-hexadecanoyl, iso-C17) in the cytosol. isoheptadecanoyl-CDPdiacylglycerol-serine O-phosphatidyltransferase (EC 2.7.8.8), encoded by BN129_RS16285. MetaNetX MNXR28683.
- H+ + Phosphatidylserine (15-methyl-hexadecanoyl, iso-C17) → CO2 + Phosphatidylethanolamine (15-methyl-hexadecanoyl, iso-C17) in the cytosol. isoheptadecanoyl-phosphatidylserine decarboxylase (EC 4.1.1.65), encoded by BN129_RS18055 or WP_004385282.1. MetaNetX MNXR28689.
- Glycerol 3-phosphate + NAD+ ⇌ Dihydroxyacetone phosphate + H+ + NADH in the cytosol. Glycerol-3-Phosphate Dehydrogenase (NAD) (EC 1.1.1.94), encoded by BN129_RS20125 or BN129_RS20125. MetaNetX MNXR2438.
- Dihydroxyacetone phosphate + H2O → glycerone + phosphate in the cytosol. Alkaline Phosphatase (EC 3.1.3.1), encoded by WP_044594588.1 or yidA [WP_004385997.1]. MetaNetX MNXR662.
- Acyl coenzyme A + Dihydroxyacetone phosphate ⇌ 1-acylglycerone 3-phosphate(2-) + CoA + H+ in the cytosol. Acyl-CoA:glycerone-phosphate O-acyltransferase, encoded by BN129_RS18605 or WP_004387509.1.
- Glycerol 3-phosphate + NADP+ → Dihydroxyacetone phosphate + H+ + NADPH in the cytosol. glycerol-3-phosphate dehydrogenase (NADP) (EC 1.1.1.94), encoded by BN129_RS20125 or BN129_RS20125. Rhea 11099; KEGG R00844; MetaNetX MNXR99877.
- Glycerol 3-phosphate + Ubiquinone-8 → Dihydroxyacetone phosphate + Ubiquinol-8 in the cytosol. glycerol-3-phosphate dehydrogenase (ubiquinone-8) (EC 1.1.99.5), encoded by glpD [WP_004388025.1]. MetaNetX MNXR69074.
- Glycerol 3-phosphate + Menaquinone 8 → Dihydroxyacetone phosphate + Menaquinol 8 in the cytosol. glycerol-3-phosphate dehydrogenase (menaquinone-8) (EC 1.1.99.5), encoded by BN129_RS19265. MetaNetX MNXR26706.
- 2-Demethylmenaquinone 8 + Glycerol 3-phosphate → 2-Demethylmenaquinol 8 + Dihydroxyacetone phosphate in the cytosol. glycerol-3-phosphate dehydrogenase (demethylmenaquinone-8) (EC 1.1.99.5), encoded by BN129_RS19265. MetaNetX MNXR69075.
- FAD + Glycerol 3-phosphate → Dihydroxyacetone phosphate + FADH2 in the cytosol. glycerol 3 phosphate dehydrogenase FAD irreversible, encoded by BN129_RS19265 or glpD [WP_004388025.1].
- CDP-1,2-ditetradecanoylglycerol + L-serine → CMP + H+ + phosphatidylserine (ditetradecanoyl, n-C14:0) in the cytosol. Phosphatidylserine syntase (n-C14:0) (EC 2.7.8.8), encoded by BN129_RS16285. MetaNetX MNXR69813.
- H+ + phosphatidylserine (ditetradecanoyl, n-C14:0) → CO2 + phosphatidylethanolamine (ditetradecanoyl, n-C14:0) in the cytosol. Phosphatidylserine decarboxylase (n-C14:0) (EC 4.1.1.65), encoded by WP_004385282.1 or BN129_RS18055. MetaNetX MNXR69802.
- 1,2-Diacyl-sn-glycerol (didodecanoyl, n-C12:0) + ATP → ADP + H+ + 1,2-didodecanoyl-sn-glycerol 3-phosphate in the cytosol. diacylglycerol kinase (n-C12:0) (EC 2.7.1.107), encoded by WP_044594805.1 or BN129_RS18415. MetaNetX MNXR94179.
- 1,2-Diacyl-sn-glycerol (ditetradecanoyl, n-C14:0) + ATP → ADP + H+ + 1,2-ditetradecanoyl-sn-glycerol 3-phosphate in the cytosol. diacylglycerol kinase (n-C14:0) (EC 2.7.1.107), encoded by BN129_RS18415 or WP_044594805.1. MetaNetX MNXR94180.
- 1,2-Diacyl-sn-glycerol (ditetradec-7-enoyl, n-C14:1) + ATP → ADP + H+ + 1,2-ditetradec-7-enoyl-sn-glycerol 3-phosphate in the cytosol. diacylglycerol kinase (n-C14:1) (EC 2.7.1.107), encoded by BN129_RS18415 or WP_044594805.1. MetaNetX MNXR94181.
- 1,2-Diacyl-sn-glycerol (dihexadecanoyl, n-C16:0) + ATP → ADP + H+ + 1,2-dihexadecanoyl-sn-glycerol 3-phosphate in the cytosol. diacylglycerol kinase (n-C16:0) (EC 2.7.1.107), encoded by BN129_RS18415 or WP_044594805.1. MetaNetX MNXR82117.
- 1,2-Diacyl-sn-glycerol (dihexadec-9-enoyl, n-C16:1) + ATP → ADP + H+ + 1,2-dihexadec-9-enoyl-sn-glycerol 3-phosphate in the cytosol. diacylglycerol kinase (n-C16:1) (EC 2.7.1.107), encoded by WP_044594805.1 or BN129_RS18415. MetaNetX MNXR94182.
- 1,2-Diacyl-sn-glycerol (dioctadecanoyl, n-C18:0) + ATP → ADP + H+ + 1,2-dioctadecanoyl-sn-glycerol 3-phosphate in the cytosol. diacylglycerol kinase (n-C18:0) (EC 2.7.1.107), encoded by BN129_RS18415 or WP_044594805.1. MetaNetX MNXR94183.
- 1,2-Diacyl-sn-glycerol (dioctadec-11-enoyl, n-C18:1) + ATP → ADP + H+ + 1,2-dioctadec-11-enoyl-sn-glycerol 3-phosphate in the cytosol. diacylglycerol kinase (n-C18:1) (EC 2.7.1.107), encoded by WP_044594805.1 or BN129_RS18415. MetaNetX MNXR94184.
- (2-Aminoethyl)phosphonate + CTP + H+ → CMP-2-aminoethylphosphonate + Diphosphate in the cytosol. Ethanolamine-Phosphate Cytidylyltransferase (EC 2.7.7.14), encoded by BN129_RS05385.
- sn-Glycero-3-phosphocholine + H2O → Choline + Glycerol 3-phosphate + H+ in the cytosol. Glycerophosphodiester Phosphodiesterase (Glycerophosphocholine) (EC 3.1.4.2, 3.1.4.46), encoded by glpQ [WP_004387470.1] or BN129_RS14640. Rhea 16064; KEGG R01030; MetaNetX MNXR100410.
- Choline + NADP+ ⇌ betaine aldehyde + H+ + NADPH in the cytosol. Choline dehydrogenase (NADP), encoded by BN129_RS12005 or BN129_RS06370.
- ATP + Choline → ADP + choline phosphate(1-) + H+ in the cytosol. Choline Kinase (EC 2.7.1.32), no gene assigned. Rhea 12840; KEGG R01021; MetaNetX MNXR96702.
- cholesterol + Phosphatidylcholine → lysophosphatidylcholine + cholesterol ester in the cytosol. Phosphatidylcholine:Sterol O-Acyltransferase (EC 2.3.1.43), encoded by BN129_RS05950 or WP_044594506.1. Rhea 21207; KEGG R02114.
- 2-Acyl-Sn-Glycero-3-Phosphocholine ⇌ lysophosphatidylcholine in the cytosol. Lysolecithin 2,3-acylmutase, encoded by BN129_RS23360 or WP_007854117.1.
- 1,2-Dianteisoheptadecanoyl-sn-glycerol + ATP → ADP + H+ + 1,2-dianteisoheptadecanoyl-sn-glycerol 3-phosphate (14-methyl-hexadecanoyl, anteiso-C17) in the cytosol. anteisoheptadecanoyl-Diacylglycerol kinase (EC 2.7.1.107), encoded by WP_044594805.1 or BN129_RS18415. MetaNetX MNXR28711.
- 1,2-Dianteisopentadecanoyl-sn-glycerol + ATP → ADP + H+ + 1,2-dianteisopentadecanoyl-sn-glycerol 3-phosphate (12-methyl-tetradecanoyl, anteiso-C15) in the cytosol. anteisopentadecanoyl-Diacylglycerol kinase (EC 2.7.1.107), encoded by BN129_RS18415 or WP_044594805.1. MetaNetX MNXR28714.
- 1,2-Diisoheptadecanoyl-sn-glycerol + ATP → ADP + H+ + 1,2-diisoheptadecanoyl-sn-glycerol 3-phosphate (15-methyl-hexadecanoyl, iso-C17) in the cytosol. isoheptadecanoyl-Diacylglycerol kinase (EC 2.7.1.107), encoded by WP_044594805.1 or BN129_RS18415. MetaNetX MNXR28710.
- 1,2-Diisohexadecanoyl-sn-glycerol + ATP → ADP + H+ + 1,2-diisohexadecanoyl-sn-glycerol 3-phosphate (14-methyl-pentadecanoyl, iso-C16) in the cytosol. isohexadecanoyl-Diacylglycerol kinase (EC 2.7.1.107), encoded by WP_044594805.1 or BN129_RS18415. MetaNetX MNXR28715.
- 1,2-Diisopentadecanoyl-sn-glycerol + ATP → ADP + H+ + 1,2-diisopentadecanoyl-sn-glycerol 3-phosphate (13-methyl-tetradecanoyl, iso-C15) in the cytosol. isopentadecanoyl-Diacylglycerol kinase (EC 2.7.1.107), encoded by BN129_RS18415 or WP_044594805.1. MetaNetX MNXR28713.
- 1,2-Diisotetradecanoyl-sn-glycerol + ATP → ADP + H+ + 1,2-diisotetradecanoyl-sn-glycerol 3-phosphate (12-methyl-tridecanoyl, iso-C14) in the cytosol. isotetradecanoyl-Diacylglycerol kinase (EC 2.7.1.107), encoded by WP_044594805.1 or BN129_RS18415. MetaNetX MNXR28712.
- 1-Acyl-sn-glycero-3-phosphoethanolamine (n-C12:0) + H2O → laurate + sn-Glycero-3-phosphoethanolamine + H+ in the cytosol. Lysophospholipase L1 (2-acylglycerophosphoethanolamine, n-C12:0) (EC 3.1.1.5), encoded by BN129_RS22575 or pldB [WP_004388406.1]. MetaNetX MNXR94194.
- sn-Glycero-3-phosphoethanolamine + H2O → Ethanolamine + Glycerol 3-phosphate + H+ in the cytosol. Glycerophosphodiester phosphodiesterase (Glycerophosphoethanolamine) (EC 3.1.4.46), encoded by glpQ [WP_004387470.1] or BN129_RS14640. MetaNetX MNXR2803.
- 1-Acyl-sn-glycero-3-phosphoethanolamine (n-C14:0) + H2O → sn-Glycero-3-phosphoethanolamine + H+ + tetradecanoate (n-C14:0) in the cytosol. Lysophospholipase L1 (2-acylglycerophosphoethanolamine, n-C14:0) (EC 3.1.1.5), encoded by BN129_RS22575 or pldB [WP_004388406.1]. MetaNetX MNXR3277.
- 1-Acyl-sn-glycero-3-phosphoethanolamine (n-C14:1) + H2O → sn-Glycero-3-phosphoethanolamine + H+ + tetradecenoate (n-C14:1) in the cytosol. Lysophospholipase L1 (2-acylglycerophosphoethanolamine, n-C14:1) (EC 3.1.1.5), encoded by BN129_RS22575 or pldB [WP_004388406.1]. MetaNetX MNXR94195.
- 1-Acyl-sn-glycero-3-phosphoethanolamine (n-C16:0) + H2O → sn-Glycero-3-phosphoethanolamine + H+ + Hexadecanoate (n-C16:0) in the cytosol. Lysophospholipase L1 (2-acylglycerophosphoethanolamine, n-C16:0) (EC 3.1.1.5), encoded by pldB [WP_004388406.1] or BN129_RS22575. MetaNetX MNXR3279.
- 1-Acyl-sn-glycero-3-phosphoethanolamine (n-C16:1) + H2O → sn-Glycero-3-phosphoethanolamine + H+ + Hexadecenoate (n-C16:1) in the cytosol. Lysophospholipase L1 (2-acylglycerophosphoethanolamine, n-C16:1) (EC 3.1.1.5), encoded by pldB [WP_004388406.1] or BN129_RS22575. MetaNetX MNXR94196.
- 1-Acyl-sn-glycero-3-phosphoethanolamine (n-C18:0) + H2O → sn-Glycero-3-phosphoethanolamine + H+ + octadecanoate (n-C18:0) in the cytosol. Lysophospholipase L1 (2-acylglycerophosphoethanolamine, n-C18:0) (EC 3.1.1.5), encoded by BN129_RS22575 or pldB [WP_004388406.1]. MetaNetX MNXR80382.
- 1-Acyl-sn-glycero-3-phosphoethanolamine (n-C18:1) + H2O → sn-Glycero-3-phosphoethanolamine + H+ + octadecenoate (n-C18:1) in the cytosol. Lysophospholipase L1 (2-acylglycerophosphoethanolamine, n-C18:1) (EC 3.1.1.5), encoded by BN129_RS22575 or pldB [WP_004388406.1]. MetaNetX MNXR80383.
- 1-Acyl-sn-glycero-3-phosphoglycerol (n-C12:0) + H2O → laurate + Glycerophosphoglycerol + H+ in the cytosol. Lysophospholipase L1 (2-acylglycerophosphoglycerol, n-C12:0) (EC 3.1.1.5), encoded by pldB [WP_004388406.1] or BN129_RS22575. MetaNetX MNXR94197.
- Glycerophosphoglycerol + H2O → Glycerol 3-phosphate + Glycerol + H+ in the cytosol. Glycerophosphodiester phosphodiesterase (Glycerophosphoglycerol) (EC 3.1.4.46), encoded by glpQ [WP_004387470.1] or BN129_RS14640. MetaNetX MNXR69183.
- 1-Acyl-sn-glycero-3-phosphoglycerol (n-C14:0) + H2O → Glycerophosphoglycerol + H+ + tetradecanoate (n-C14:0) in the cytosol. Lysophospholipase L1 (2-acylglycerophosphoglycerol, n-C14:0) (EC 3.1.1.5), encoded by BN129_RS22575 or pldB [WP_004388406.1]. MetaNetX MNXR94198.
- 1-Acyl-sn-glycero-3-phosphoglycerol (n-C14:1) + H2O → Glycerophosphoglycerol + H+ + tetradecenoate (n-C14:1) in the cytosol. Lysophospholipase L1 (2-acylglycerophosphoglycerol, n-C14:1) (EC 3.1.1.5), encoded by pldB [WP_004388406.1] or BN129_RS22575. MetaNetX MNXR94199.
- 1-Acyl-sn-glycero-3-phosphoglycerol (n-C16:0) + H2O → Glycerophosphoglycerol + H+ + Hexadecanoate (n-C16:0) in the cytosol. Lysophospholipase L1 (2-acylglycerophosphoglycerol, n-C16:0) (EC 3.1.1.5), encoded by BN129_RS22575 or pldB [WP_004388406.1]. MetaNetX MNXR94200.
- 1-Acyl-sn-glycero-3-phosphoglycerol (n-C16:1) + H2O → Glycerophosphoglycerol + H+ + Hexadecenoate (n-C16:1) in the cytosol. Lysophospholipase L1 (2-acylglycerophosphoglycerol, n-C16:1) (EC 3.1.1.5), encoded by BN129_RS22575 or pldB [WP_004388406.1]. MetaNetX MNXR94201.
- 1-Acyl-sn-glycero-3-phosphoglycerol (n-C18:0) + H2O → Glycerophosphoglycerol + H+ + octadecanoate (n-C18:0) in the cytosol. Lysophospholipase L1 (2-acylglycerophosphoglycerol, n-C18:0) (EC 3.1.1.5), encoded by pldB [WP_004388406.1] or BN129_RS22575. MetaNetX MNXR94202.
- 1-Acyl-sn-glycero-3-phosphoglycerol (n-C18:1) + H2O → Glycerophosphoglycerol + H+ + octadecenoate (n-C18:1) in the cytosol. Lysophospholipase L1 (2-acylglycerophosphoglycerol, n-C18:1) (EC 3.1.1.5), encoded by BN129_RS22575 or pldB [WP_004388406.1]. MetaNetX MNXR69346.
- 2-dodecanoyl-sn-glycerol 3-phosphate + H2O → laurate + Glycerol 3-phosphate + 2 H+ in the cytosol. Lysophospholipase L2 (2-acylglycerophosphotidate, n-C12:0) (EC 3.1.1.5), encoded by pldB [WP_004388406.1] or BN129_RS22575. MetaNetX MNXR69347.
- 2-tetradecanoyl-sn-glycerol 3-phosphate + H2O → Glycerol 3-phosphate + 2 H+ + tetradecanoate (n-C14:0) in the cytosol. Lysophospholipase L2 (2-acylglycerophosphotidate, n-C14:0) (EC 3.1.1.5), encoded by pldB [WP_004388406.1] or BN129_RS22575. MetaNetX MNXR69348.
- 2-tetradec-7-enoyl-sn-glycerol 3-phosphate + H2O → Glycerol 3-phosphate + 2 H+ + tetradecenoate (n-C14:1) in the cytosol. Lysophospholipase L2 (2-acylglycerophosphotidate, n-C14:1) (EC 3.1.1.5), encoded by pldB [WP_004388406.1] or BN129_RS22575. MetaNetX MNXR69349.
- 2-hexadecanoyl-sn-glycerol 3-phosphate + H2O → Glycerol 3-phosphate + 2 H+ + Hexadecanoate (n-C16:0) in the cytosol. Lysophospholipase L2 (2-acylglycerophosphotidate, n-C16:0) (EC 3.1.1.5), encoded by BN129_RS22575 or pldB [WP_004388406.1]. MetaNetX MNXR83224.
- 2-hexadec-9-enoyl-sn-glycerol 3-phosphate + H2O → Glycerol 3-phosphate + 2 H+ + Hexadecenoate (n-C16:1) in the cytosol. Lysophospholipase L2 (2-acylglycerophosphotidate, n-C16:1) (EC 3.1.1.5), encoded by pldB [WP_004388406.1] or BN129_RS22575. MetaNetX MNXR80385.
- 2-octadecanoyl-sn-glycerol 3-phosphate + H2O → Glycerol 3-phosphate + 2 H+ + octadecanoate (n-C18:0) in the cytosol. Lysophospholipase L2 (2-acylglycerophosphotidate, n-C18:0) (EC 3.1.1.5), encoded by BN129_RS22575 or pldB [WP_004388406.1]. MetaNetX MNXR83225.
- 2-octadec-11-enoyl-sn-glycerol 3-phosphate + H2O → Glycerol 3-phosphate + 2 H+ + octadecenoate (n-C18:1) in the cytosol. Lysophospholipase L2 (2-acylglycerophosphotidate, n-C18:1) (EC 3.1.1.5), encoded by BN129_RS22575 or pldB [WP_004388406.1]. MetaNetX MNXR69352.
- 2-Acyl-sn-glycero-3-phosphoethanolamine (n-C12:0) + H2O → laurate + sn-Glycero-3-phosphoethanolamine + H+ in the cytosol. Lysophospholipase L2 (2-acylglycerophosphoethanolamine, n-C12:0) (EC 3.1.1.5), encoded by BN129_RS22575 or pldB [WP_004388406.1]. MetaNetX MNXR94217.
- 2-Acyl-sn-glycero-3-phosphoethanolamine (n-C14:0) + H2O → sn-Glycero-3-phosphoethanolamine + H+ + tetradecanoate (n-C14:0) in the cytosol. Lysophospholipase L2 (2-acylglycerophosphoethanolamine, n-C14:0) (EC 3.1.1.5), encoded by BN129_RS22575 or pldB [WP_004388406.1]. MetaNetX MNXR3312.
- 2-Acyl-sn-glycero-3-phosphoethanolamine (n-C14:1) + H2O → sn-Glycero-3-phosphoethanolamine + H+ + tetradecenoate (n-C14:1) in the cytosol. Lysophospholipase L2 (2-acylglycerophosphoethanolamine, n-C14:1) (EC 3.1.1.5), encoded by pldB [WP_004388406.1] or BN129_RS22575. MetaNetX MNXR94218.
- 2-Acyl-sn-glycero-3-phosphoethanolamine (n-C16:0) + H2O → sn-Glycero-3-phosphoethanolamine + H+ + Hexadecanoate (n-C16:0) in the cytosol. Lysophospholipase L2 (2-acylglycerophosphoethanolamine, n-C16:0) (EC 3.1.1.5), encoded by BN129_RS22575 or pldB [WP_004388406.1]. MetaNetX MNXR69370.
- 2-Acyl-sn-glycero-3-phosphoethanolamine (n-C16:1) + H2O → sn-Glycero-3-phosphoethanolamine + H+ + Hexadecenoate (n-C16:1) in the cytosol. Lysophospholipase L2 (2-acylglycerophosphoethanolamine, n-C16:1) (EC 3.1.1.5), encoded by BN129_RS22575 or pldB [WP_004388406.1]. MetaNetX MNXR94219.
- 2-Acyl-sn-glycero-3-phosphoethanolamine (n-C18:0) + H2O → sn-Glycero-3-phosphoethanolamine + H+ + octadecanoate (n-C18:0) in the cytosol. Lysophospholipase L2 (2-acylglycerophosphoethanolamine, n-C18:0) (EC 3.1.1.5), encoded by BN129_RS22575 or pldB [WP_004388406.1]. MetaNetX MNXR69371.
- 2-Acyl-sn-glycero-3-phosphoethanolamine (n-C18:1) + H2O → sn-Glycero-3-phosphoethanolamine + H+ + octadecenoate (n-C18:1) in the cytosol. Lysophospholipase L2 (2-acylglycerophosphoethanolamine, n-C18:1) (EC 3.1.1.5), encoded by pldB [WP_004388406.1] or BN129_RS22575. MetaNetX MNXR94220.
- 2-Acyl-sn-glycero-3-phosphoglycerol (n-C12:0) + H2O → laurate + Glycerophosphoglycerol + H+ in the cytosol. Lysophospholipase L2 (2-acylglycerophosphoglycerol, n-C12:0) (EC 3.1.1.5), encoded by pldB [WP_004388406.1] or BN129_RS22575. MetaNetX MNXR94221.
- 2-Acyl-sn-glycero-3-phosphoglycerol (n-C14:0) + H2O → Glycerophosphoglycerol + H+ + tetradecanoate (n-C14:0) in the cytosol. Lysophospholipase L2 (2-acylglycerophosphoglycerol, n-C14:0) (EC 3.1.1.5), encoded by pldB [WP_004388406.1] or BN129_RS22575. MetaNetX MNXR94222.
- 2-Acyl-sn-glycero-3-phosphoglycerol (n-C14:1) + H2O → Glycerophosphoglycerol + H+ + tetradecenoate (n-C14:1) in the cytosol. Lysophospholipase L2 (2-acylglycerophosphoglycerol, n-C14:1) (EC 3.1.1.5), encoded by pldB [WP_004388406.1] or BN129_RS22575. MetaNetX MNXR94223.
- 2-Acyl-sn-glycero-3-phosphoglycerol (n-C16:0) + H2O → Glycerophosphoglycerol + H+ + Hexadecanoate (n-C16:0) in the cytosol. Lysophospholipase L2 (2-acylglycerophosphoglycerol, n-C16:0) (EC 3.1.1.5), encoded by BN129_RS22575 or pldB [WP_004388406.1]. MetaNetX MNXR94224.
- 2-Acyl-sn-glycero-3-phosphoglycerol (n-C16:1) + H2O → Glycerophosphoglycerol + H+ + Hexadecenoate (n-C16:1) in the cytosol. Lysophospholipase L2 (2-acylglycerophosphoglycerol, n-C16:1) (EC 3.1.1.5), encoded by pldB [WP_004388406.1] or BN129_RS22575. MetaNetX MNXR94225.
- 2-Acyl-sn-glycero-3-phosphoglycerol (n-C18:0) + H2O → Glycerophosphoglycerol + H+ + octadecanoate (n-C18:0) in the cytosol. Lysophospholipase L2 (2-acylglycerophosphoglycerol, n-C18:0) (EC 3.1.1.5), encoded by BN129_RS22575 or pldB [WP_004388406.1]. MetaNetX MNXR94226.
- 2-Acyl-sn-glycero-3-phosphoglycerol (n-C18:1) + H2O → Glycerophosphoglycerol + H+ + octadecenoate (n-C18:1) in the cytosol. Lysophospholipase L2 (2-acylglycerophosphoglycerol, n-C18:1) (EC 3.1.1.5), encoded by pldB [WP_004388406.1] or BN129_RS22575. MetaNetX MNXR94227.
- H2O + Serine phosphoethanolamine ⇌ O-phosphonatoethanaminium(1-) + H+ + L-serine in the cytosol. Serine-phosphoethanolamine ethanolaminephosphohydrolase, encoded by BN129_RS17040.
- CTP + O-phosphonatoethanaminium(1-) + H+ → CDP-ethanolamine(1-) + Diphosphate in the cytosol. Phosphoethanolamine Cytidyltransferase (EC 2.7.7.14), encoded by BN129_RS05385. Rhea 24595; KEGG R02038; MetaNetX MNXR102498.
- 1-alkyl 2-acylglycerol + CDP-ethanolamine(1-) + H+ → 1-alkyl 2-acylglycerol 3-phosphoethanolamine + CMP + H2O in the cytosol. Alkyl Acylglycerol Phosphoethanolamine Transferase, encoded by mraY [WP_004386403.1] or BN129_RS02250.
- O-phosphonatoethanaminium(1-) + H2O → Acetaldehyde + Ammonium + phosphate in the cytosol. Ethanolamine-Phosphate Phospho-Lyase (Deaminating) (EC 4.2.3.2), no gene assigned. KEGG R00748; MetaNetX MNXR105311.
- S-Adenosyl-L-methionine + O-phosphonatoethanaminium(1-) ⇌ N-methylethanolaminium phosphate(1-) + S-Adenosyl-L-homocysteine + H+ in the cytosol. S-Adenosyl-L-Methionine:Ethanolamine-Phosphate N-Methyltransferase (EC 2.1.1.103), encoded by WP_004387256.1. KEGG R02037; MetaNetX MNXR105345.